# Cardiolipin Biosynthesis CL(16:0/22:5(7Z,10Z,13Z,16Z,19Z)/22:5(7Z,10Z,13Z,16Z,19Z)/18:0) (SMP0027439, PW028316)

Organism: Homo sapiens
Category: Metabolic

## Summary
Cardiolipin (CL) is an important component of the inner mitochondrial membrane where it constitutes about 20% of the total lipid composition. It is essential for the optimal function of numerous enzymes that are involved in mitochondrial energy metabolism. (Wikipedia) Cardiolipin biosynthesis occurs mainly in the mitochondria, but there also exists an alternative synthesis route for CDP-diacylglycerol that takes place in the endoplasmic reticulum. This second route may supplement this pathway. All membrane-localized enzymes are coloured dark green in the image. First, dihydroxyacetone phosphate (or glycerone phosphate) from glycolysis is used by the cytosolic enzyme glycerol-3-phosphate dehydrogenase [NAD(+)] to synthesize sn-glycerol 3-phosphate. Second, the mitochondrial outer membrane enzyme glycerol-3-phosphate acyltransferase esterifies an acyl-group to the sn-1 position of sn-glycerol 3-phosphate to form 1-acyl-sn-glycerol 3-phosphate (lysophosphatidic acid or LPA). Third, the enzyme 1-acyl-sn-glycerol-3-phosphate acyltransferase converts LPA into phosphatidic acid (PA or 1,2-diacyl-sn-glycerol 3-phosphate) by esterifying an acyl-group to the sn-2 position of the glycerol backbone. PA is then transferred to the inner mitochondrial membrane to continue cardiolipin synthesis. Fourth, magnesium-dependent phosphatidate cytidylyltransferase catalyzes the conversion of PA into CDP-diacylglycerol. Fifth, CDP-diacylglycerol--glycerol-3-phosphate 3-phosphatidyltransferase synthesizes phosphatidylglycerophosphate (PGP). Sixth, phosphatidylglycerophosphatase and protein-tyrosine phosphatase dephosphorylates PGP to form phosphatidylglycerol (PG). Last, cardiolipin synthase catalyzes the synthesis of cardiolipin by transferring a phosphatidyl group from a second CDP-diacylglycerol to PG. It requires a divalent metal cation cofactor.

## Proteins
Phosphatidate cytidylyltransferase 2 (CDS2, O95674); Cardiolipin synthase (CRLS1, Q9UJA2); CDP-diacylglycerol--glycerol-3-phosphate 3-phosphatidyltransferase, mitochondrial (PGS1, Q32NB8); Glycerol-3-phosphate acyltransferase 1, mitochondrial (GPAM, Q9HCL2); Glycerol-3-phosphate dehydrogenase [NAD(+)], cytoplasmic (GPD1, P21695); Phosphatidylglycerophosphatase and protein-tyrosine phosphatase 1 (PTPMT1, Q8WUK0); 1-acyl-sn-glycerol-3-phosphate acyltransferase epsilon (AGPAT5, Q9NUQ2)

## Metabolites
CDP-DG(16:0/22:5(7Z,10Z,13Z,16Z,19Z)); CDP-DG(22:5(7Z,10Z,13Z,16Z,19Z)/18:0); CL(16:0/22:5(7Z,10Z,13Z,16Z,19Z)/22:5(7Z,10Z,13Z,16Z,19Z)/18:0); Clupanodonoyl-CoA; Coenzyme A; Cytidine monophosphate; Cytidine triphosphate; Dihydroxyacetone phosphate; Glycerol 3-phosphate; Hydrogen Ion; LPA(16:0/0:0); NAD; NADH; PA(16:0/22:5(7Z,10Z,13Z,16Z,19Z)); PG(16:0/22:5(7Z,10Z,13Z,16Z,19Z)); PGP(16:0/22:5(7Z,10Z,13Z,16Z,19Z)); Palmityl-CoA; Phosphate; Pyrophosphate; Water

## Reactions and transport
1. NADH + Dihydroxyacetone phosphate + Hydrogen Ion => NAD + Glycerol 3-phosphate; catalysed by Glycerol-3-phosphate dehydrogenase [NAD(+)], cytoplasmic (GPD1)
2. Palmityl-CoA + Glycerol 3-phosphate => Coenzyme A + LPA(16:0/0:0); catalysed by Glycerol-3-phosphate acyltransferase 1, mitochondrial (GPAM)
3. Clupanodonoyl-CoA + LPA(16:0/0:0) => Coenzyme A + PA(16:0/22:5(7Z,10Z,13Z,16Z,19Z)); catalysed by 1-acyl-sn-glycerol-3-phosphate acyltransferase epsilon (AGPAT5)
4. PA(16:0/22:5(7Z,10Z,13Z,16Z,19Z)) + Cytidine triphosphate => CDP-DG(16:0/22:5(7Z,10Z,13Z,16Z,19Z)) + Pyrophosphate; catalysed by Phosphatidate cytidylyltransferase 2 (CDS2); EC 2.7.7.41
5. CDP-DG(16:0/22:5(7Z,10Z,13Z,16Z,19Z)) + Glycerol 3-phosphate => Cytidine monophosphate + PGP(16:0/22:5(7Z,10Z,13Z,16Z,19Z)); catalysed by CDP-diacylglycerol--glycerol-3-phosphate 3-phosphatidyltransferase, mitochondrial (PGS1); EC 2.7.8.5
6. Water + PGP(16:0/22:5(7Z,10Z,13Z,16Z,19Z)) => PG(16:0/22:5(7Z,10Z,13Z,16Z,19Z)) + Phosphate; catalysed by Phosphatidylglycerophosphatase and protein-tyrosine phosphatase 1 (PTPMT1)
7. CDP-DG(22:5(7Z,10Z,13Z,16Z,19Z)/18:0) + PG(16:0/22:5(7Z,10Z,13Z,16Z,19Z)) => Cytidine monophosphate + CL(16:0/22:5(7Z,10Z,13Z,16Z,19Z)/22:5(7Z,10Z,13Z,16Z,19Z)/18:0); catalysed by Cardiolipin synthase (CRLS1)

## Linked pathways
Glycolysis via Dihydroxyacetone phosphate

## References
PMID 16678169, PMID 21173190, PMID 22409430, PMID 18238778, PMID 16460752, PMID 24549054, PMID 7772607, PMID 14702039, PMID 17974005